One subsystem of miBC2022_Adlercreutzia_aquisgranensis_DSM108611-draft (thh32/MiMiC2), a genome-scale metabolic model of an organism or community that the file does not name: 3 reactions and 2 genes.

1. L-Leucine:2-oxoglutarate aminotransferase, EC 2.6.1.6, 2.6.1.42
   2-Oxoglutarate + L-Leucine <-> L-Glutamate + 4MOP  (cytosol)
   Genes: NODE_7_length_156666_cov_373.657805_83522_82350 or NODE_8_length_153514_cov_386.086205_110676_109777
   KEGG R01090; MetaNetX MNXR96229

2. L-Valine:2-oxoglutarate aminotransferase, EC 2.6.1.6, 2.6.1.42
   2-Oxoglutarate + L-Valine <-> L-Glutamate + 3-Methyl-2-oxobutanoate  (cytosol)
   Genes: NODE_7_length_156666_cov_373.657805_83522_82350 or NODE_8_length_153514_cov_386.086205_110676_109777
   KEGG R01214; MetaNetX MNXR96230

3. L-Isoleucine:2-oxoglutarate aminotransferase, EC 2.6.1.6, 2.6.1.42
   2-Oxoglutarate + L-Isoleucine <-> L-Glutamate + 3MOP  (cytosol)
   Genes: NODE_7_length_156666_cov_373.657805_83522_82350 or NODE_8_length_153514_cov_386.086205_110676_109777
   KEGG R02199; MetaNetX MNXR96228

Genes: NODE_7_length_156666_cov_373.657805_83522_82350, NODE_8_length_153514_cov_386.086205_110676_109777

Subsystem: L-valine degradation II